AGORA2 Escherichia coli DEC8A: Cell wall biosynthesis
Organism: Escherichia coli DEC8A
39 reactions and 37 genes.

1. R07384
   CMP + 2 H+ + Plasmenylethanolamine <-> 1-Alkenyl-2-acylglycerol + CDP-ethanolamine(1-)  (cytosol)
   Genes: WP_000964126.1 or ECDEC8A_RS25090

2. Ethanolamine ammonia-lyase, EC 4.3.1.7
   Ethanolamine -> Acetaldehyde + Ammonium  (cytosol)
   Genes: (WP_000769971.1 or ECDEC8A_RS12775) or (ECDEC8A_RS12780 or WP_000372364.1) or (ECDEC8A_RS19450 or WP_000423729.1)

3. Ethanolamine phosphorylase, EC 4.99.1.-
   Ethanolamine + phosphate -> (2-Aminoethyl)phosphonate + Hydrogen peroxide  (cytosol)
   Genes: ECDEC8A_RS08190

4. glucosamine-1-phosphate N-acetyltransferase, EC 2.3.1.157
   Acetyl-CoA + D-Glucosamine 1-phosphate -> N-Acetyl-D-glucosamine 1-phosphate + CoA + H+  (cytosol)
   Genes: 868170.3.4415_5_4.peg

5. glutamine synthetase (uaaAgld), EC 6.3.1.2
   ATP + Ammonium + Undecaprenyl-diphospho-N-acetylmuramoyl-(N-acetylglucosamine)-L-alanyl-D-glutamyl-L-lysyl-D-alanyl-D-alanine -> ADP + H+ + phosphate + Undecaprenyl-diphospho-N-acetylmuramoyl-(N-acetylglucosamine)-L-alanyl-D-glutaminyl-L-lysyl-D-alanyl-D-alanine  (cytosol)
   Genes: ECDEC8A_RS05550

6. 3-hydroxybutyryl-CoA dehydrogenase, EC 1.1.1.157
   3-hydroxyadipyl-CoA + NAD+ -> 2 H+ + NADH + 3-Oxoadipyl-CoA  (cytosol)

7. Hexadecanoyl(palmitoyl)-glycerol-3-phosphate O-acyltransferase
   Glycerol 3-phosphate + fa6coa,Iso-C16:0 CoA Isohexadecanoyl-CoA <-> 1-hexadecanoyl-sn-glycerol 3-phosphate + CoA  (cytosol)
   Genes: (ECDEC8A_RS01170 or WP_001272796.1) or (ECDEC8A_RS19680 and ECDEC8A_RS09625)

8. phosphoglucosamine mutase, EC 5.4.2.10
   D-Glucosamine 1-phosphate <-> D-Glucosamine 6-phosphate  (cytosol)
   Genes: 868170.3.3792_3.peg

9. Stearoyl-glycerol-3-phosphate O-acyltransferase
   Glycerol 3-phosphate + Stearoyl-CoA (n-C18:0CoA) -> 1-octadecanoyl-sn-glycerol 3-phosphate + CoA  (cytosol)
   Genes: (WP_001272796.1 or ECDEC8A_RS01170) or (ECDEC8A_RS09625 and ECDEC8A_RS19680)

10. Tetradecanoyl-CoA(myristoyl)-glycerol-3-phosphate O-acyltransferase
   Glycerol 3-phosphate + Tetradecanoyl-CoA (n-C14:0CoA) <-> 1-tetradecanoyl-sn-glycerol 3-phosphate + CoA  (cytosol)
   Genes: (ECDEC8A_RS01170 or WP_001272796.1) or (ECDEC8A_RS09625 and ECDEC8A_RS19680)

11. dTDP-4-amino-4,6-dideoxy-D-glucose transaminase, EC 2.6.1.59
   dTDP-4-dehydro-6-deoxy-alpha-D-glucose(2-) + L-glutamate -> 2-Oxoglutarate + dTDP-4-amino-4,6-dideoxy-D-galactose  (cytosol)
   Genes: ECDEC8A_RS05955

12. dTDP-4-amino-4,6-dideoxy-D-glucose acetyltransferase, EC 2.3.1.210
   Acetyl-CoA + dTDP-4-amino-4,6-dideoxy-D-galactose -> CoA + dTDP-4-acetamido-4,6-dideoxy-D-galactose + H+  (cytosol)
   Genes: ECDEC8A_RS05960

13. DTDP-4-Dehydrorhamnose 3, 5-Epimerase, EC 5.1.3.13
   dTDP-4-dehydro-6-deoxy-alpha-D-glucose(2-) -> dTDP-4-dehydro-6-deoxy-L-mannose(2-)  (cytosol)

14. myristoyl-lipoteichoic acid synthesis (n=24), linked, N-acetylglucosamine substituted, EC 2.7.8.-
   Myristoyllipoteichoic acid (n=24), linked, unsubstituted + 24 UDP-N-acetyl-alpha-D-glucosamine(2-) <-> 24 H+ + Myristoyllipoteichoic acid (n=24), linked, N-acetyl-D-glucosamine + 24 UDP  (cytosol)
   Genes: ECDEC8A_RS05990

15. palmitoyl-lipoteichoic acid synthesis (n=24), linked, N-acetylglucosamine substituted, EC 2.7.8.-
   Palmitoyllipoteichoic acid (n=24), linked, unsubstituted + 24 UDP-N-acetyl-alpha-D-glucosamine(2-) <-> 24 H+ + Palmitoyllipoteichoic acid (n=24), linked, N-acetyl-D-glucosamine + 24 UDP  (cytosol)
   Genes: ECDEC8A_RS05990

16. stearoyl-lipoteichoic acid synthesis (n=24), linked, N-acetylglucosamine substituted, EC 2.7.8.-
   Stearoyllipoteichoic acid (n=24), linked, unsubstituted + 24 UDP-N-acetyl-alpha-D-glucosamine(2-) <-> 24 H+ + Stearoyllipoteichoic acid (n=24), linked, N-acetyl-D-glucosamine + 24 UDP  (cytosol)
   Genes: ECDEC8A_RS05990

17. anteisopentadecanoyl-lipoteichoic acid synthesis (n=24), linked, N-acetylglucosamine substituted, EC 2.7.8.-
   Anteisopentadecanoyllipoteichoic acid (n=24), linked, unsubstituted + 24 UDP-N-acetyl-alpha-D-glucosamine(2-) <-> Anteisopentadecanoyllipoteichoic acid (n=24), linked, N-acetyl-D-glucosamine + 24 H+ + 24 UDP  (cytosol)
   Genes: ECDEC8A_RS05990

18. anteisoheptadecanoyl-lipoteichoic acid synthesis (n=24), linked, N-acetylglucosamine substituted, EC 2.7.8.-
   Anteisoheptadecanoyllipoteichoic acid (n=24), linked, unsubstituted + 24 UDP-N-acetyl-alpha-D-glucosamine(2-) <-> Anteisoheptadecanoyllipoteichoic acid (n=24), linked, N-acetyl-D-glucosamine + 24 H+ + 24 UDP  (cytosol)
   Genes: ECDEC8A_RS05990

19. isotetradecanoyl-lipoteichoic acid synthesis (n=24), linked, N-acetylglucosamine substituted, EC 2.7.8.-
   Isotetradecanoyllipoteichoic acid (n=24), linked, unsubstituted + 24 UDP-N-acetyl-alpha-D-glucosamine(2-) <-> 24 H+ + Isotetradecanoyllipoteichoic acid (n=24), linked, N-acetyl-D-glucosamine + 24 UDP  (cytosol)
   Genes: ECDEC8A_RS05990

20. isopentadecanoyl-lipoteichoic acid synthesis (n=24), linked, N-acetylglucosamine substituted, EC 2.7.8.-
   Isopentadecanoyllipoteichoic acid (n=24), linked, unsubstituted + 24 UDP-N-acetyl-alpha-D-glucosamine(2-) <-> 24 H+ + Isopentadecanoyllipoteichoic acid (n=24), linked, N-acetyl-D-glucosamine + 24 UDP  (cytosol)
   Genes: ECDEC8A_RS05990

21. isohexadecanoyl-lipoteichoic acid synthesis (n=24), linked, N-acetylglucosamine substituted, EC 2.7.8.-
   Isohexadecanoyllipoteichoic acid (n=24), linked, unsubstituted + 24 UDP-N-acetyl-alpha-D-glucosamine(2-) <-> 24 H+ + Isohexadecanoyllipoteichoic acid (n=24), linked, N-acetyl-D-glucosamine + 24 UDP  (cytosol)
   Genes: ECDEC8A_RS05990

22. isoheptadecanoyl-lipoteichoic acid synthesis (n=24), linked, N-acetylglucosamine substituted, EC 2.7.8.-
   Isoheptadecanoyllipoteichoic acid (n=24), linked, unsubstituted + 24 UDP-N-acetyl-alpha-D-glucosamine(2-) <-> 24 H+ + Isoheptadecanoyllipoteichoic acid (n=24), linked, N-acetyl-D-glucosamine + 24 UDP  (cytosol)
   Genes: ECDEC8A_RS05990

23. UDP-N-acetylenolpyruvoylglucosamine reductase, EC 1.1.1.158
   H+ + NADPH + UDP-N-acetyl-3-O-(1-carboxyvinyl)-D-glucosamine -> NADP+ + UDP-N-acetylmuramate  (cytosol)
   Genes: WP_001016695.1 or ECDEC8A_RS04975

24. UDP-N-acetylmuramoyl-L-alanine synthetase, EC 6.3.2.8
   L-alanine + ATP + UDP-N-acetylmuramate -> ADP + H+ + phosphate + UDP-N-acetylmuramoyl-L-alanine  (cytosol)
   Genes: ECDEC8A_RS25070 or (WP_000919226.1 or WP_000044868.1)

25. UDP-N-acetylmuramoyl-L-alanyl-D-glutamate synthetase, EC 6.3.2.9
   ATP + D-Glutamate + UDP-N-acetylmuramoyl-L-alanine -> ADP + H+ + phosphate + UDP-N-acetylmuramoyl-L-alanyl-D-glutamate  (cytosol)
   Genes: ECDEC8A_RS25085

26. UDP-N-acetylmuramoyl-L-alanyl-D-glutamate:L-lysine ligase
   ATP + L-lysine + UDP-N-acetylmuramoyl-L-alanyl-D-glutamate <-> ADP + H+ + phosphate + UDP-N-acetylmuramoyl-L-alanyl-alpha-D-glutamyl-L-lysine  (cytosol)
   Genes: ECDEC8A_RS10505 or WP_000192748.1

27. UDP-N-acetylmuramoyl-L-alanyl-D-glutamyl-meso-2,6-diaminopimelate synthetase, EC 6.3.2.13
   meso-2,6-Diaminoheptanedioate + ATP + UDP-N-acetylmuramoyl-L-alanyl-D-glutamate -> ADP + H+ + phosphate + UDP-N-acetylmuramoyl-L-alanyl-D-gamma-glutamyl-meso-2,6-diaminopimelate  (cytosol)
   Genes: ECDEC8A_RS25100

28. UDP-N-acetylmuramoyl-L-alanyl-D-glutamyl-meso-2,6-diaminopimeloyl-D-alanyl-D-alanine synthetase, EC 6.3.2.15
   D-Alanyl-D-alanine + ATP + UDP-N-acetylmuramoyl-L-alanyl-D-gamma-glutamyl-meso-2,6-diaminopimelate -> ADP + H+ + phosphate + UDP-N-acetylmuramoyl-L-alanyl-D-glutamyl-meso-2,6-diaminopimeloyl-D-alanyl-D-alanine  (cytosol)

29. phospho-N-acetylmuramoyl-pentapeptide-transferase (meso-2,6-diaminopimelate), EC 2.7.8.13
   Undecaprenyl phosphate + UDP-N-acetylmuramoyl-L-alanyl-D-glutamyl-meso-2,6-diaminopimeloyl-D-alanyl-D-alanine -> Undecaprenyl-diphospho-N-acetylmuramoyl-L-alanyl-D-glutamyl-meso-2,6-diaminopimeloyl-D-alanyl-D-alanine + UMP  (cytosol)
   Genes: ECDEC8A_RS25090 or WP_000964126.1

30. UDP-N-acetylglucosamine-N-acetylmuramyl-(pentapeptide)pyrophosphoryl-undecaprenol N-acetylglucosamine transferase, EC 2.4.1.227
   UDP-N-acetyl-alpha-D-glucosamine(2-) + Undecaprenyl-diphospho-N-acetylmuramoyl-L-alanyl-D-glutamyl-meso-2,6-diaminopimeloyl-D-alanyl-D-alanine -> H+ + Undecaprenyl-diphospho-N-acetylmuramoyl-(N-acetylglucosamine)-L-ala-D-glu-meso-2,6-diaminopimeloyl-D-ala-D-ala + UDP  (cytosol)
   Genes: ECDEC8A_RS25075 or WP_000016559.1

31. glutamine synthetase (uaagmda), EC 6.3.1.2
   ATP + Ammonium + Undecaprenyl-diphospho-N-acetylmuramoyl-(N-acetylglucosamine)-L-ala-D-glu-meso-2,6-diaminopimeloyl-D-ala-D-ala -> ADP + H+ + phosphate + Undecaprenyl-diphospho-N-acetylmuramoyl-(N-acetylglucosamine)-L-alanyl-D-glutaminyl-meso-2,6-diaminopimeloyl-D-alanyl-D-alanine  (cytosol)
   Genes: ECDEC8A_RS05550

32. Peptidoglycan subunit synthesis
   Peptidoglycan polymer (n-1 subunits) + H+ + Undecaprenyl-diphospho-N-acetylmuramoyl-(N-acetylglucosamine)-L-ala-D-glu-meso-2,6-diaminopimeloyl-D-ala-D-ala -> Peptidoglycan polymer (n subunits) + CO2 + Undecaprenyl diphosphate  (cytosol)
   Genes: ECDEC8A_RS08060 or ECDEC8A_RS24805

33. undecaprenyl-diphosphatase, EC 3.6.1.27
   H2O + Undecaprenyl diphosphate -> H+ + phosphate + Undecaprenyl phosphate  (cytosol)
   Genes: ECDEC8A_RS09635 or WP_000892317.1 or WP_001305111.1

34. UDP-N-acetylglucosamine:undecaprenylphosphate N-acetylglucosamine -1-phosphate transferase, EC 2.7.8.33
   UDP-N-acetyl-alpha-D-glucosamine(2-) + Undecaprenyl phosphate -> UMP + Undecaprenyl diphospho N-acetyl-glucosamine  (cytosol)
   Genes: ECDEC8A_RS05990

35. phospho-N-acetylmuramoyl-pentapeptide-transferase (gamma-glutamate), EC 2.7.8.13
   UDP-N-acetylmuramoyl-L-alanyl-gamma-D-glutamyl-L-lysyl-D-alanyl-D-alanine + Undecaprenyl phosphate -> Undecaprenyl-diphospho-N-acetylmuramoyl-L-alanyl-gamma-D-glutamyl-L-lysyl-D-alanyl-D-alanine + UMP  (cytosol)
   Genes: ECDEC8A_RS25090 or WP_000964126.1

36. UDP-N-acetylglucosamine-N-acetylmuramyl-(pentapeptide)pyrophosphoryl-undecaprenol N-acetylglucosamine transferase, EC 2.4.1.227
   Undecaprenyl-diphospho-N-acetylmuramoyl-L-alanyl-gamma-D-glutamyl-L-lysyl-D-alanyl-D-alanine + UDP-N-acetyl-alpha-D-glucosamine(2-) -> H+ + Undecaprenyl-diphospho-N-acetylmuramoyl-(N-acetylglucosamine)-L-alanyl-gamma-D-glutamyl-L-lysyl-D-alanyl-D-alanine + UDP  (cytosol)
   Genes: ECDEC8A_RS25075 or WP_000016559.1

37. glutamine synthetase (uaaGgla), EC 6.3.1.2
   ATP + Ammonium + Undecaprenyl-diphospho-N-acetylmuramoyl-(N-acetylglucosamine)-L-alanyl-gamma-D-glutamyl-L-lysyl-D-alanyl-D-alanine -> ADP + H+ + phosphate + Undecaprenyl-diphospho-N-acetylmuramoyl-(N-acetylglucosamine)-L-alanyl-D-isoglutaminyl-L-lysyl-D-alanyl-D-alanine  (cytosol)
   Genes: ECDEC8A_RS05550

38. Undecaprenyl diphosphate synthase, EC 2.5.1.31
   Farnesyl diphosphate + 8 Isopentenyl diphosphate -> 8 Diphosphate + Undecaprenyl diphosphate  (cytosol)
   Genes: ECDEC8A_RS24685

39. URFGTT, EC 2.1.1.-
   2-Octaprenyl-6-methoxy-1,4-benzoquinone + S-Adenosyl-L-methionine -> 2-Octaprenyl-3-methyl-6-methoxy-1,4-benzoquinone + S-Adenosyl-L-homocysteine + H+  (cytosol)
   Genes: 868170.3.4515_13.peg

Genes: ECDEC8A_RS05990, ECDEC8A_RS10505, WP_000192748.1, WP_000964126.1, ECDEC8A_RS25090, WP_000769971.1, ECDEC8A_RS12775, ECDEC8A_RS12780, WP_000372364.1, ECDEC8A_RS19450, WP_000423729.1, ECDEC8A_RS08190, 868170.3.4415_5_4.peg, ECDEC8A_RS05550, ECDEC8A_RS01170, WP_001272796.1, ECDEC8A_RS19680, ECDEC8A_RS09625, ECDEC8A_RS08060, ECDEC8A_RS24805, 868170.3.3792_3.peg, ECDEC8A_RS05960, ECDEC8A_RS05955, ECDEC8A_RS25100, ECDEC8A_RS25075, WP_000016559.1, ECDEC8A_RS25085, ECDEC8A_RS25070, WP_000919226.1, WP_000044868.1, WP_001016695.1, ECDEC8A_RS04975, ECDEC8A_RS09635, WP_000892317.1, WP_001305111.1, ECDEC8A_RS24685, 868170.3.4515_13.peg